A KEGG organism pathway
Organism: Thalassospira sp. B30-1 (Prokaryotes > Bacteria > Alphaproteobacteria > Thalassospira)
Derived from the reference map by orthology, which does not show that the pathway is active here.
Only part of this genome's gene assignments is listed here.

Reaction sequence 1 (genes listed for only part of it):
1) Uracil <=> 5,6-Dihydrouracil. 5,6-Dihydrouracil + NAD+ <=> Uracil + NADH + H+ (R00977, EC 1.3.1.1). Catalysed by dihydropyrimidine dehydrogenase (NAD+) subunit PreA: preA (IT971_13865).
2) 5,6-Dihydrouracil <=> 3-Ureidopropionate. 5,6-Dihydrouracil + H2O <=> 3-Ureidopropionate (R02269, EC 3.5.2.2). Catalysed by dihydropyrimidinase: hydA (IT971_07135), hydA (IT971_13815).
3) 3-Ureidopropionate => beta-Alanine. Reaction R00905.
4) New starting compound: Thymine <=> (R)-5,6-Dihydrothymine. (R)-5,6-Dihydrothymine + NAD+ <=> Thymine + NADH + H+ (R11026, EC 1.3.1.1). Catalysed by dihydropyrimidine dehydrogenase (NAD+) subunit PreA: preA.
5) (R)-5,6-Dihydrothymine <=> (R)-3-Ureidoisobutyrate. (R)-5,6-Dihydrothymine + H2O <=> (R)-3-Ureidoisobutyrate (R03055, EC 3.5.2.2). Catalysed by dihydropyrimidinase: hydA.
6) (R)-3-Ureidoisobutyrate => (R)-3-Amino-2-methylpropanoate. Reaction R04666.

Reaction sequence 2 (genes listed for only part of it):
1) UDP => dUDP. Reaction R02018.
2) dUDP <=> dUTP. ATP + dUDP <=> ADP + dUTP (R02331, EC 2.7.4.6). Catalysed by nucleoside-diphosphate kinase: ndk (IT971_06250).
3) dUTP => dUMP. dUTP + H2O <=> dUMP + Diphosphate (R02100, EC 3.6.1.23). Catalysed by dUTP diphosphatase: dut (IT971_21690).
4) dUMP => dTMP. Reaction R02101 or R06613.
5) dTMP => dTDP. Reaction R02094.
6) dTDP <=> dTTP. ATP + dTDP <=> ADP + dTTP (R02093, EC 2.7.4.6). Catalysed by nucleoside-diphosphate kinase: ndk.

Further reactions:
L-Glutamine => Carbamoyl phosphate. 2 ATP + L-Glutamine + HCO3- + H2O <=> 2 ADP + Orthophosphate + L-Glutamate + Carbamoyl phosphate (R00575, EC 6.3.5.5). Catalysed by carbamoyl-phosphate synthase large subunit: carB (IT971_17375); carbamoyl-phosphate synthase small subunit: carA (IT971_17370).
N-Carbamoyl-L-aspartate <=> (S)-Dihydroorotate. (S)-Dihydroorotate + H2O <=> N-Carbamoyl-L-aspartate (R01993, EC 3.5.2.3). Catalysed by dihydroorotase: pyrC (IT971_09050), pyrC (IT971_12275).
Orotidine 5'-phosphate => UMP. Orotidine 5'-phosphate <=> UMP + CO2 (R00965, EC 4.1.1.23). Catalysed by orotidine-5'-phosphate decarboxylase: pyrF (IT971_22285).
UDP <=> UTP. ATP + UDP <=> ADP + UTP (R00156, EC 2.7.4.6). Catalysed by nucleoside-diphosphate kinase: ndk.
CTP <=> CDP. ATP + CDP <=> ADP + CTP (R00570, EC 2.7.4.6). Catalysed by nucleoside-diphosphate kinase: ndk.
Uracil => UMP. UMP + Diphosphate <=> Uracil + 5-Phospho-alpha-D-ribose 1-diphosphate (R00966, EC 2.4.2.9). Catalysed by uracil phosphoribosyltransferase: upp (IT971_12055).
UMP => Uridine. UMP + H2O <=> Uridine + Orthophosphate (R00963, EC 3.1.3.5). Catalysed by 5'/3'-nucleotidase: surE (IT971_09970).
dUMP => Deoxyuridine. dUMP + H2O <=> Deoxyuridine + Orthophosphate (R02102, EC 3.1.3.5). Catalysed by 5'/3'-nucleotidase: surE.
Deoxyuridine <=> Uracil. Deoxyuridine + Orthophosphate <=> Uracil + 2-Deoxy-D-ribose 1-phosphate (R02484, EC 2.4.2.4). Catalysed by thymidine phosphorylase: deoA (IT971_09630).
dTMP => Thymidine. dTMP + H2O <=> Thymidine + Orthophosphate (R01569, EC 3.1.3.5). Catalysed by 5'/3'-nucleotidase: surE.
Thymidine <=> Thymine + 2-Deoxy-D-ribose 1-phosphate. Thymidine + Orthophosphate <=> Thymine + 2-Deoxy-D-ribose 1-phosphate (R01570, EC 2.4.2.4). Catalysed by thymidine phosphorylase: deoA.
dTTP => dTMP. dTTP + H2O <=> dTMP + Diphosphate (R11323, EC 3.6.1.9). Catalysed by nucleoside triphosphate diphosphatase: mazG (IT971_10485).
UTP => UMP. UTP + H2O <=> UMP + Diphosphate (R00662, EC 3.6.1.9). Catalysed by nucleoside triphosphate diphosphatase: mazG.
CTP => CMP. CTP + H2O <=> CMP + Diphosphate (R00515, EC 3.6.1.9). Catalysed by nucleoside triphosphate diphosphatase: mazG.
CMP => Cytidine. CMP + H2O <=> Cytidine + Orthophosphate (R00511, EC 3.1.3.5). Catalysed by 5'/3'-nucleotidase: surE.
dCDP <=> dCTP. ATP + dCDP <=> ADP + dCTP (R02326, EC 2.7.4.6). Catalysed by nucleoside-diphosphate kinase: ndk.
dCMP => Deoxycytidine. dCMP + H2O <=> Deoxycytidine + Orthophosphate (R01664, EC 3.1.3.5). Catalysed by 5'/3'-nucleotidase: surE.
2'-Deoxy-5-hydroxymethylcytidine-5'-diphosphate => 2'-Deoxy-5-hydroxymethylcytidine-5'-triphosphate. 2'-Deoxy-5-hydroxymethylcytidine-5'-diphosphate + ATP <=> 2'-Deoxy-5-hydroxymethylcytidine-5'-triphosphate + ADP (R00139, EC 2.7.4.6). Catalysed by nucleoside-diphosphate kinase: ndk.
Deoxycytidine => Deoxyuridine. Deoxycytidine + H2O <=> Deoxyuridine + Ammonia (R02485, EC 3.5.4.5). Catalysed by cytidine deaminase: cdd (IT971_09620).
Cytidine => Uridine. Cytidine + H2O <=> Uridine + Ammonia (R01878, EC 3.5.4.5). Catalysed by cytidine deaminase: cdd.
2',3'-Cyclic UMP => 3'-UMP. 2',3'-Cyclic UMP + H2O <=> 3'-UMP (R03538, EC 3.1.4.16). Catalysed by 2',3'-cyclic-nucleotide 2'-phosphodiesterase: IT971_06880.
3'-UMP => Uridine. 3'-UMP + H2O <=> Uridine + Orthophosphate (R01877, EC 3.1.3.6). Catalysed by 5'/3'-nucleotidase: surE.
2',3'-Cyclic CMP => 3'-CMP. 2',3'-Cyclic CMP + H2O <=> 3'-CMP (R03929, EC 3.1.4.16). Catalysed by 2',3'-cyclic-nucleotide 2'-phosphodiesterase: IT971_06880.
3'-CMP => Cytidine. 3'-CMP + H2O <=> Cytidine + Orthophosphate (R02370, EC 3.1.3.6). Catalysed by 5'/3'-nucleotidase: surE.

This pathway is Pyrimidine metabolism - Thalassospira sp. B30-1.
KEGG pathway thad00240
Class: Metabolism > Nucleotide metabolism

Modules complete in this genome:
Pyrimidine degradation, uracil => beta-alanine, thymine => 3-aminoisobutanoate (M00046)
Pyrimidine deoxyribonucleotide biosynthesis, UDP => dTTP (M00938)
